Cardiolipin Biosynthesis CL(20:3(11Z,14Z,17Z)/22:5(4Z,7Z,10Z,13Z,16Z)/20:5(5Z,8Z,11Z,14Z,17Z)/20:4(5Z,8Z,11Z,14Z)) (SMP0340285)

Organism: Mus musculus
Category: Metabolite Pathway / Metabolic

Description:
Cardiolipin (CL) is an important component of the inner mitochondrial membrane where it constitutes about 20% of the total lipid composition. It is essential for the optimal function of numerous enzymes that are involved in mitochondrial energy metabolism (Wikipedia). Cardiolipin biosynthesis occurs mainly in the mitochondria, but there also exists an alternative synthesis route for CDP-diacylglycerol that takes place in the endoplasmic reticulum. This second route may supplement this pathway. All membrane-localized enzymes are coloured dark green in the image. First, dihydroxyacetone phosphate (or glycerone phosphate) from glycolysis is used by the cytosolic enzyme glycerol-3-phosphate dehydrogenase [NAD(+)] to synthesize sn-glycerol 3-phosphate. Second, the mitochondrial outer membrane enzyme glycerol-3-phosphate acyltransferase esterifies an acyl-group to the sn-1 position of sn-glycerol 3-phosphate to form 1-acyl-sn-glycerol 3-phosphate (lysophosphatidic acid or LPA). Third, the enzyme 1-acyl-sn-glycerol-3-phosphate acyltransferase converts LPA into phosphatidic acid (PA or 1,2-diacyl-sn-glycerol 3-phosphate) by esterifying an acyl-group to the sn-2 position of the glycerol backbone. PA is then transferred to the inner mitochondrial membrane to continue cardiolipin synthesis. Fourth, magnesium-dependent phosphatidate cytidylyltransferase catalyzes the conversion of PA into CDP-diacylglycerol. Fifth, CDP-diacylglycerol--glycerol-3-phosphate 3-phosphatidyltransferase synthesizes phosphatidylglycerophosphate (PGP). Sixth, phosphatidylglycerophosphatase and protein-tyrosine phosphatase dephosphorylates PGP to form phosphatidylglycerol (PG). Last, cardiolipin synthase catalyzes the synthesis of cardiolipin by transferring a phosphatidyl group from a second CDP-diacylglycerol to PG. It requires a divalent metal cation cofactor.

References:
PMID 3027100, PMID 3755721, PMID 3015943, PMID 1721057, PMID 16682971, PMID 16141072